One subsystem of iCN718 strain model 1096995.4, a genome-scale metabolic model of Acinetobacter baumannii strain 1096995.4: 119 reactions.

Boundary reactions, extracellular space, both ways: CO2; Sodium; Nitrite; O2; H+; Maltose C12H22O11; D-Fructose; D-Glucose; D Gluconate C6H11O7; D-Mannitol; N-Acetyl-D-glucosamine; Sucrose C12H22O11; Trehalose; D-Glycerate 2-phosphate; 3-Phospho-D-glycerate; Acetate; 2-Oxoglutarate; Citrate; Formate; Fumarate; Succinate; Isocitrate; L-Malate; Glycolate C2H3O3; Nitrate; Phosphate; Sulfate; L-Alanine; L-Arginine; L-Asparagine; L-Aspartate; L-Cysteine; D-Alanine; D-Glutamate; L-Glutamine; L-Glutamate; Glycine; L-Histidine; L-Isoleucine; L-Leucine; L-Lysine; L-Methionine; L-Phenylalanine; L-Proline; L-Serine; L-Threonine; L-Tryptophan; L-Tyrosine; L-Valine; D-Serine; Ornithine; Putrescine; Spermidine; Urea CH4N2O; Choline C5H14NO; Adenosine; Cytidine; Deoxyadenosine; Deoxycytidine; Deoxyguanosine; Thymidine C10H14N2O5; Deoxyuridine; Guanosine; Uridine; Cytosine; Xanthine; Uracil; Taurine C2H7NO3S; Ethanolamine; Glycine betaine; Benzoate; Ammonium; Chloride; Magnesium; H2O; L-Arabinose; D-Glucarate; D-Galactose; D-Mannose; Galactitol; D-Sorbitol; Glycerol; L-Fucose; D-Gluconate; Glycerol 3-phosphate; D-Xylose; L-Lactate; D-Glucose 6-phosphate; D-Ribose; L-Rhamnose; Melibiose C12H22O11; D-Aspartate; D-Glucosamine; 1,3-Propanediol; 2-Oxobutanoate; L-tartrate; D-Glucose 1-phosphate; D-Fructose 6-phosphate; Beta Methylglucoside C7H14O6; Ribitol; Maltotriose C18H32O16; Myo-Inositol; Propionate (n-C3:0); D-Galactarate; Glyoxylate; Inosine; Gly glu L C7H11N2O5; Acetoacetate; N-Acetyl-D-mannosamine; D-Malate; 4 Hydroxyphenylacetic acid C8H8O3; 3 Hydroxyphenylacetic acid C8H8O3; Tyramine; D-Allose; L-Lyxose; Pyruvate; D-Galacturonate; Phenethylamine; Lactose C12H22O11.

Subsystem: Extracellular exchange